Path2Models BMID000000140950: Glycerophospholipid metabolism
Organism: Blastococcus saxobsidens (strain DD2)
14 reactions and 17 genes.
The model assigns no subsystems; reactions are grouped by the KEGG pathway of their KEGG reaction, so a group may be only a fragment of its pathway. Arrows are two-way because the pipeline did not curate directions.

reaction | equation | compartment | EC | gene rule | PMID
MNXR58187_i: CDP-diacylglycerol:L-serine 3-phosphatidyltransferase | H(+) + CMP + 3-sn-phosphatidyl-L-serine ⇌ a CDP-diacylglycerol + L-serine | intracellular | 2.7.8.8 | BLASA_3994 | -
MNXR26340_i: CDP-diacylglycerol:choline O-phosphatidyltransferase | H(+) + a 1,2-diacyl-sn-glycero-3-phosphocholine + CMP ⇌ a CDP-diacylglycerol + choline | intracellular | 2.7.8.24 | BLASA_3825 | -
MNXR5890_i: CTP:phosphatidate cytidyltransferase | H(+) + diphosphate(3-) + a CDP-diacylglycerol ⇌ H(+) + a 1,2-diacylglycerol-3-phosphate + CTP(3-) | intracellular | 2.7.7.41 | BLASA_3764 | -
MNXR7806_i: acyl-CoA:1-acyl-sn-glycerol-3-phosphate 2-O-acyltransferase | a 1,2-diacylglycerol-3-phosphate + CoA ⇌ 1-acyl-sn-glycerol 3-phosphate + acyl-CoA | intracellular | 2.3.1.51 | BLASA_0542 or BLASA_2131 | -
MNXR1099_i: CDP-diacylglycerol:sn-glycerol-3-phosphate 3-phosphatidyltransferase | H(+) + CMP + 3-(3-sn-phosphatidyl)-sn-glycerol 1-phosphate ⇌ a CDP-diacylglycerol + sn-glycerol 3-phosphate(2-) | intracellular | 2.7.8.5 | BLASA_2174 or BLASA_2316 or BLASA_2615 or BLASA_3697 | -
MNXR59314_i: CDP-diacylglycerol:phosphatidylglycerol 3-phosphatidyltransferase | H(+) + CMP + a cardiolipin ⇌ a CDP-diacylglycerol + sn-glycerol 3-phosphate(2-) | intracellular | 2.7.8.-, 2.7.8.5 | BLASA_1732 | -
MNXR2803_i: sn-Glycero-3-phosphoethanolamine glycerophosphohydrolase | H2O + sn-glycero-3-phosphoethanolamine zwitterion ⇌ H(+) + ethanolamine + sn-glycerol 3-phosphate(2-) | intracellular | 3.1.4.2, 3.1.4.46 | BLASA_0312 or BLASA_2643 or BLASA_4656 | -
MNXR57369_i: L-1-phosphatidylethanolamine:L-serine phosphatidyltransferase | ethanolamine + 3-sn-phosphatidyl-L-serine ⇌ sn-glycero-3-phosphoethanolamine zwitterion + L-serine | intracellular | 2.7.8.29 | BLASA_3993 | -
MNXR56304_i: Phsophatidyl-L-serine carboxy-lyase | H(+) + 3-sn-phosphatidyl-L-serine ⇌ CO(2) + sn-glycero-3-phosphoethanolamine zwitterion | intracellular | 4.1.1.65 | BLASA_3993 | -
MNXR2438_i: sn-Glycerol-3-phosphate:NAD+ 2-oxidoreductase | H(+) + NADH(2-) + glycerone phosphate ⇌ sn-glycerol 3-phosphate(2-) + NAD(+) | intracellular | 1.1.1.261, 1.1.1.8, 1.1.1.94 | BLASA_3827 | -
MNXR2439_i: sn-Glycerol-3-phosphate:NADP+ 2-oxidoreductase | H(+) + NADPH + glycerone phosphate ⇌ NADP(+) + sn-glycerol 3-phosphate(2-) | intracellular | 1.1.1.261, 1.1.1.94 | BLASA_3827 | -
MNXR55514_i: sn-Glycerol-3-phosphate:(acceptor) 2-oxidoreductase | H(+) + sn-glycerol 3-phosphate(2-) + FAD ⇌ H(+) + FADH2 + glycerone phosphate | intracellular | 1.1.5.3, 1.1.99.5 | BLASA_0230 or BLASA_4108 | -
MNXR2802_i: sn-Glycero-3-phosphocholine glycerophosphohydrolase | H2O + L-alpha-glycerophosphocholine ⇌ H(+) + sn-glycerol 3-phosphate(2-) + choline | intracellular | 3.1.4.2, 3.1.4.46 | BLASA_0312 or BLASA_2643 or BLASA_4656 | -
MNXR56282_i: R07390 | alditol + a cardiolipin ⇌ 2 sn-glycerol 3-phosphate(2-) | intracellular | 2.7.8.- | BLASA_1732 | -